One subsystem of Staphylococcus aureus subsp. aureus Mu3 SEED model (ModelSEED/ProjectNotebooks), a genome-scale metabolic model of Staphylococcus aureus subsp. aureus Mu3: 3 reactions and 4 genes.

reaction | equation | compartment | EC | gene rule | PMID
ATP:acetate phosphotransferase | ATP + Acetate + H+ ⇌ ADP + Acetylphosphate | cytosol | 2.7.2.1 | peg.1578 | -
Ethanol:NAD+ oxidoreductase | NAD + Ethanol ⇌ NADH + H+ + Acetaldehyde | cytosol | 1.1.1.1 | (peg.2174) or (peg.131) or (peg.568) | -
acetaldehyde:NAD+ oxidoreductase (CoA-acetylating) | NAD + CoA + Acetaldehyde ⇌ NADH + Acetyl-CoA + H+ | cytosol | 1.2.1.10 | peg.131 | -

Subsystem: Fermentations: Mixed acid